A KEGG organism pathway
Organism: Nissabacter sp. SGAir0207 (Prokaryotes > Bacteria > Enterobacteria > Nissabacter) (part 9 of 10)
Derived from the reference map by orthology, which does not show that the pathway is active here.

## Further reactions
Maltodextrin <=> Maltose. Maltodextrin + H2O <=> Maltose (R11262, EC 3.2.1.1). Catalysed by alpha-amylase: C1N62_00065, C1N62_03640.
Maltose <=> D-Glucose. Maltose + H2O <=> 2 D-Glucose (R00028, EC 3.2.1.20). Catalysed by alpha-glucosidase: C1N62_11165, C1N62_12960.
Maltose <=> D-Glucose. Amylose + n D-Glucose <=> n Maltose (R05196, EC 2.4.1.25). Catalysed by 4-alpha-glucanotransferase: C1N62_00905.
Tetrahydrobiopterin <=> 7,8-Dihydrobiopterin. Tetrahydrobiopterin + NADP+ <=> 7,8-Dihydrobiopterin + NADPH + H+ (R11765, EC 1.5.1.3). Catalysed by dihydrofolate reductase: C1N62_14415.
O-Acetyl-L-serine <=> S-Sulfo-L-cysteine. O-Acetyl-L-serine + Thiosulfate <=> S-Sulfo-L-cysteine + Acetate (R03132, EC 2.5.1.144). Catalysed by S-sulfo-L-cysteine synthase (O-acetyl-L-serine-dependent): cysM (C1N62_04430).
Naringenin <=> Naringenin 7-O-beta-D-glucoside. Naringenin 7-O-beta-D-glucoside + H2O <=> Naringenin + beta-D-Glucose (R13081, EC 3.2.1.21). Catalysed by beta-glucosidase: C1N62_02265, C1N62_19550, C1N62_20525.
Tyramine <=> 4-Hydroxyphenylacetaldehyde. Tyramine + H2O + Oxygen <=> 4-Hydroxyphenylacetaldehyde + Ammonia + Hydrogen peroxide (R02382, EC 1.4.3.-). Catalysed by tyramine oxidase subunit A: C1N62_20055; tyramine oxidase subunit B: C1N62_20045.
L-2,4-Diaminobutanoate <=> 1,3-Diaminopropane. L-2,4-Diaminobutanoate <=> 1,3-Diaminopropane + CO2 (R07650, EC 4.1.1.86). Catalysed by L-2,4-diaminobutyrate decarboxylase: C1N62_07670, C1N62_18615.
(S)-4-Hydroxymandelonitrile <=> Dhurrin. Dhurrin + H2O <=> (S)-4-Hydroxymandelonitrile + beta-D-Glucose (R10035, EC 3.2.1.21). Catalysed by beta-glucosidase: C1N62_02265, C1N62_19550, C1N62_20525.
Reduced FMN <=> FMN. Reduced FMN + NADP+ <=> FMN + NADPH + H+ (R05706, EC 1.5.1.38, 1.5.1.39). Catalysed by FMN reductase: C1N62_10690; FMN reductase [NAD(P)H]: C1N62_17695.
Reduced FMN <=> Prenylated FMNH2. Dimethylallyl phosphate + Reduced FMN <=> Prenylated FMNH2 + Orthophosphate (R11225, EC 2.5.1.129). Catalysed by flavin prenyltransferase: C1N62_04885.
2-Hydroxyhepta-2,4-dienedioate <=> 2,4-Dihydroxyhept-2-enedioate. 2-Hydroxyhepta-2,4-dienedioate + H2O <=> 2,4-Dihydroxyhept-2-enedioate (R06897, EC 4.2.1.-). Catalysed by 2-oxo-hept-3-ene-1,7-dioate hydratase: hpaH (C1N62_19355).
2-Oxohept-3-enedioate <=> 2,4-Dihydroxyhept-2-enedioate. 2-Oxohept-3-enedioate + H2O <=> 2,4-Dihydroxyhept-2-enedioate (R04132, EC 4.2.1.-). Catalysed by 2-oxo-hept-3-ene-1,7-dioate hydratase: hpaH.
L-Ribulose 5-phosphate <=> L-Ribulose. ATP + L-Ribulose <=> ADP + L-Ribulose 5-phosphate (R02439, EC 2.7.1.16). Catalysed by L-ribulokinase: C1N62_08635.
Formaldehyde <=> Formate. Formaldehyde + NAD+ + H2O <=> Formate + NADH + H+ (R00604, EC 1.2.1.46). Catalysed by glutathione-independent formaldehyde dehydrogenase: fdhA (C1N62_18385).
S-(Hydroxymethyl)glutathione <=> S-Formylglutathione. S-(Hydroxymethyl)glutathione + NAD+ <=> S-Formylglutathione + NADH + H+ (R06983, EC 1.1.1.284). Catalysed by S-(hydroxymethyl)glutathione dehydrogenase / alcohol dehydrogenase: C1N62_11085, C1N62_20150.
S-Formylglutathione <=> Formate. S-Formylglutathione + H2O <=> Formate + Glutathione (R00527, EC 3.1.2.12). Catalysed by S-formylglutathione hydrolase: fghA (C1N62_11090).
Methylamine <=> N-Methyl-L-glutamate. Methylamine + L-Glutamate <=> Ammonia + N-Methyl-L-glutamate (R01586, EC 2.1.1.21). Catalysed by methylamine---glutamate N-methyltransferase subunit A: C1N62_18510; methylamine---glutamate N-methyltransferase subunit B: C1N62_18505; methylamine---glutamate N-methyltransferase subunit C: C1N62_18500.
Methyl acetate <=> Acetate. Methyl acetate + H2O <=> Acetate + Methanol (R10705, EC 3.1.1.114). Catalysed by methyl acetate hydrolase: C1N62_18090.
Molybdoenzyme molybdenum cofactor <=> Guanylyl molybdenum cofactor. Molybdoenzyme molybdenum cofactor + GTP <=> Guanylyl molybdenum cofactor + Diphosphate (R11581, EC 2.7.7.77). Catalysed by molybdenum cofactor guanylyltransferase: mobA (C1N62_17325).
Molybdoenzyme molybdenum cofactor <=> Cytidylyl molybdenum cofactor. Molybdoenzyme molybdenum cofactor + CTP <=> Cytidylyl molybdenum cofactor + Diphosphate (R11582, EC 2.7.7.76). Catalysed by molybdenum cofactor cytidylyltransferase: C1N62_20505.
Ureidoacrylate <=> Aminoacrylate. Ureidoacrylate + H2O <=> Aminoacrylate + Carbamate (R09980, EC 3.5.1.110). Catalysed by ureidoacrylate peracid hydrolase: rutB.
Dopamine <=> 3,4-Dihydroxyphenylacetaldehyde. Dopamine + H2O + Oxygen <=> 3,4-Dihydroxyphenylacetaldehyde + Ammonia + Hydrogen peroxide (R04300, EC 1.4.3.-). Catalysed by tyramine oxidase subunit A: C1N62_20055; tyramine oxidase subunit B: C1N62_20045.
5-Oxoproline <=> L-Glutamate. ATP + 5-Oxoproline + 2 H2O <=> ADP + Orthophosphate + L-Glutamate (R00251, EC 3.5.2.9). Catalysed by 5-oxoprolinase (ATP-hydrolysing) subunit A: C1N62_11910; 5-oxoprolinase (ATP-hydrolysing) subunit B: C1N62_11920; 5-oxoprolinase (ATP-hydrolysing) subunit C: C1N62_11915.
Propanoate <=> Propanoyl-CoA. ATP + Propanoate + CoA <=> AMP + Diphosphate + Propanoyl-CoA (R00925, EC 6.2.1.1). Catalysed by acetyl-CoA synthetase: acs.
Propanoate <=> Propanoyl phosphate. ATP + Propanoate <=> ADP + Propanoyl phosphate (R01353, EC 2.7.2.1). Catalysed by acetate kinase: C1N62_04965.
D-Galactosamine 6-phosphate <=> D-Tagatose 6-phosphate. D-Galactosamine 6-phosphate + H2O <=> D-Tagatose 6-phosphate + Ammonia (R08365, EC 3.5.99.-). Catalysed by D-galactosamine 6-phosphate deaminase/isomerase: C1N62_16005.
D-Tagatose 6-phosphate <=> D-Tagatose 1,6-bisphosphate. D-Tagatose 6-phosphate + ATP <=> D-Tagatose 1,6-bisphosphate + ADP (R03236, EC 2.7.1.11). Catalysed by 6-phosphofructokinase 1: pfkA.
D-Tagatose 1,6-bisphosphate <=> D-Glyceraldehyde 3-phosphate. D-Tagatose 1,6-bisphosphate <=> Glycerone phosphate + D-Glyceraldehyde 3-phosphate (R01069, EC 4.1.2.40). Catalysed by tagatose 1,6-diphosphate aldolase GatY/KbaY: C1N62_12295; D-tagatose-1,6-bisphosphate aldolase subunit GatZ/KbaZ: C1N62_12270.
D-Tagatose 6-phosphate <=> D-Tagatose 1,6-bisphosphate. CTP + D-Tagatose 6-phosphate <=> CDP + D-Tagatose 1,6-bisphosphate (R03237, EC 2.7.1.11). Catalysed by 6-phosphofructokinase 1: pfkA.
D-Tagatose 6-phosphate <=> D-Tagatose 1,6-bisphosphate. UTP + D-Tagatose 6-phosphate <=> UDP + D-Tagatose 1,6-bisphosphate (R03238, EC 2.7.1.11). Catalysed by 6-phosphofructokinase 1: pfkA.
D-Tagatose 6-phosphate <=> D-Tagatose 1,6-bisphosphate. ITP + D-Tagatose 6-phosphate <=> IDP + D-Tagatose 1,6-bisphosphate (R03239, EC 2.7.1.11). Catalysed by 6-phosphofructokinase 1: pfkA.
myo-Inositol 4-phosphate <=> myo-Inositol. myo-Inositol 4-phosphate + H2O <=> myo-Inositol + Orthophosphate (R01186, EC 3.1.3.25). Catalysed by myo-inositol-1(or 4)-monophosphatase: C1N62_03870.
Glycerone <=> Glycerol. Glycerol + NAD+ <=> Glycerone + NADH + H+ (R01034, EC 1.1.1.6). Catalysed by glycerol dehydrogenase: C1N62_05850.
Putrescine <=> N-Acetylputrescine. Acetyl-CoA + Putrescine <=> CoA + N-Acetylputrescine (R01154, EC 2.3.1.57). Catalysed by diamine N-acetyltransferase: C1N62_18005.
3,4-Dihydroxymandelaldehyde <=> 3,4-Dihydroxyphenylethyleneglycol. 3,4-Dihydroxyphenylethyleneglycol + NAD+ <=> 3,4-Dihydroxymandelaldehyde + NADH + H+ (R04880, EC 1.1.1.1). Catalysed by S-(hydroxymethyl)glutathione dehydrogenase / alcohol dehydrogenase: C1N62_11085, C1N62_20150; acetaldehyde dehydrogenase / alcohol dehydrogenase: C1N62_09050; alcohol dehydrogenase, propanol-preferring: C1N62_20090; alcohol dehydrogenase: C1N62_03810.
Creatinine <=> N-Methylhydantoin. Creatinine + H2O <=> N-Methylhydantoin + Ammonia (R02922, EC 3.5.4.21). Catalysed by cytosine/creatinine deaminase: C1N62_08235.
N-Methylhydantoin <=> N-Carbamoylsarcosine. ATP + N-Methylhydantoin + 2 H2O <=> ADP + Orthophosphate + N-Carbamoylsarcosine (R03187, EC 3.5.2.14). Catalysed by N-methylhydantoinase B: C1N62_18820.
L-Glutamate 5-semialdehyde <=> L-Glutamate. L-Glutamate 5-semialdehyde + NAD+ + H2O <=> L-Glutamate + NADH + H+ (R00245, EC 1.2.1.88). Catalysed by RHH-type transcriptional regulator, proline utilization regulon repressor / proline dehydrogenase / delta 1-pyrroline-5-carboxylate dehydrogenase: putA.
3'-Phosphoadenylyl sulfate <=> Adenylyl sulfate. 3'-Phosphoadenylyl sulfate + H2O <=> Adenylyl sulfate + Orthophosphate (R00508, EC 3.1.3.7). Catalysed by 3'(2'), 5'-bisphosphate nucleotidase: C1N62_01905.
Parapyruvate <=> Pyruvate. Parapyruvate <=> 2 Pyruvate (R00008, EC 4.1.3.17). Catalysed by 4-hydroxy-4-methyl-2-oxoglutarate aldolase: ligK (C1N62_02335).
Galactitol <=> Galactitol 1-phosphate. Galactitol + Protein N(pi)-phospho-L-histidine <=> Galactitol 1-phosphate + Protein histidine (R05570, EC 2.7.1.200). Catalysed by galactitol PTS system EIIA component: C1N62_12275, C1N62_18455; galactitol PTS system EIIB component: C1N62_12280, C1N62_18460; galactitol PTS system EIIC component: C1N62_12285, C1N62_18465.
Galactitol 1-phosphate <=> D-Tagatose 6-phosphate. Galactitol 1-phosphate + NAD+ <=> D-Tagatose 6-phosphate + NADH + H+ (R05571, EC 1.1.1.251). Catalysed by galactitol-1-phosphate 5-dehydrogenase: C1N62_12290.
D-Galactose <=> D-Tagatose (R13545, EC 5.3.1.4). Catalysed by L-arabinose isomerase: C1N62_08640.
Lactose <=> alpha-D-Glucose + D-Galactose. Lactose + H2O <=> alpha-D-Glucose + D-Galactose (R01678, EC 3.2.1.23). Catalysed by beta-galactosidase: lacZ (C1N62_05655).
Raffinose <=> Sucrose. Raffinose + H2O <=> D-Galactose + Sucrose (R01103, EC 3.2.1.22). Catalysed by alpha-galactosidase: C1N62_00100.
Melibiose <=> D-Glucose. Melibiose + H2O <=> D-Galactose + D-Glucose (R01101, EC 3.2.1.22). Catalysed by alpha-galactosidase: C1N62_00100.
D-Gal alpha 1->6D-Gal alpha 1->6D-Glucose <=> D-Galactose. D-Gal alpha 1->6D-Gal alpha 1->6D-Glucose + H2O <=> D-Galactose + Melibiose (R05549, EC 3.2.1.22). Catalysed by alpha-galactosidase: C1N62_00100.
Raffinose <=> Stachyose. Stachyose + H2O <=> Raffinose + D-Galactose (R03634, EC 3.2.1.22). Catalysed by alpha-galactosidase: C1N62_00100.
sn-Glycerol 3-phosphate <=> Glycerone phosphate. sn-Glycerol 3-phosphate + NAD+ <=> Glycerone phosphate + NADH + H+ (R00842, EC 1.1.1.94). Catalysed by glycerol-3-phosphate dehydrogenase (NAD(P)+): C1N62_16960.
sn-Glycerol 3-phosphate <=> Glycerone phosphate. sn-Glycerol 3-phosphate + NADP+ <=> Glycerone phosphate + NADPH + H+ (R00844, EC 1.1.1.94). Catalysed by glycerol-3-phosphate dehydrogenase (NAD(P)+): C1N62_16960.
sn-Glycerol 3-phosphate <=> Glycerol. ATP + Glycerol <=> ADP + sn-Glycerol 3-phosphate (R00847, EC 2.7.1.30). Catalysed by glycerol kinase: glpK (C1N62_16890).
sn-Glycerol 3-phosphate <=> Glycerone phosphate. sn-Glycerol 3-phosphate + FAD <=> Glycerone phosphate + FADH2 (R00848, EC 1.1.5.3). Catalysed by glycerol-3-phosphate dehydrogenase: C1N62_00835.
sn-Glycerol 3-phosphate <=> 1-Acyl-sn-glycerol 3-phosphate. Acyl phosphate + sn-Glycerol 3-phosphate <=> 1-Acyl-sn-glycerol 3-phosphate + Orthophosphate (R12241, EC 2.3.1.275). Catalysed by acyl phosphate:glycerol-3-phosphate acyltransferase: C1N62_02360.
1-Organyl-2-lyso-sn-glycero-3-phosphocholine <=> 1-Radyl-2-acyl-sn-glycero-3-phosphocholine. 1-Radyl-2-acyl-sn-glycero-3-phosphocholine + H2O <=> 1-Organyl-2-lyso-sn-glycero-3-phosphocholine + Carboxylate (R07387, EC 3.1.1.4). Catalysed by phospholipase A1/A2: C1N62_16440.
1,2-Diacyl-sn-glycerol <=> Phosphatidate. ATP + 1,2-Diacyl-sn-glycerol <=> ADP + Phosphatidate (R02240, EC 2.7.1.107). Catalysed by diacylglycerol kinase (ATP): C1N62_15765.
N-Acetyl-D-glucosamine 6-phosphate <=> D-Glucosamine 6-phosphate. N-Acetyl-D-glucosamine 6-phosphate + H2O <=> D-Glucosamine 6-phosphate + Acetate (R02059, EC 3.5.1.25). Catalysed by N-acetylglucosamine-6-phosphate deacetylase: C1N62_12055.
N-Acetyl-D-glucosamine 6-phosphate <=> N-Acetylmuramic acid 6-phosphate. (R)-Lactate + N-Acetyl-D-glucosamine 6-phosphate <=> N-Acetylmuramic acid 6-phosphate + H2O (R08555, EC 4.2.1.126). Catalysed by N-acetylmuramic acid 6-phosphate etherase: murQ (C1N62_03795).
Lactosylceramide <=> Globotriaosylceramide. H2O + Globotriaosylceramide <=> D-Galactose + Lactosylceramide (R05961, EC 3.2.1.22). Catalysed by alpha-galactosidase: C1N62_00100.
Globotriaosylceramide <=> Globoside. H2O + Globoside <=> N-Acetyl-D-galactosamine + Globotriaosylceramide (R05963, EC 3.2.1.52). Catalysed by hexosaminidase: C1N62_02220, C1N62_12030.
GM3 <=> GM2. GM2 + H2O <=> GM3 + N-Acetyl-D-galactosamine (R06004, EC 3.2.1.52). Catalysed by hexosaminidase: C1N62_02220, C1N62_12030.
4-(4-Deoxy-alpha-D-gluc-4-enuronosyl)-D-galacturonate <=> 5-Dehydro-4-deoxy-D-glucuronate. 4-(4-Deoxy-alpha-D-gluc-4-enuronosyl)-D-galacturonate <=> 2 5-Dehydro-4-deoxy-D-glucuronate (R04382, EC 4.2.2.6). Catalysed by oligogalacturonide lyase: C1N62_03530.
5-Dehydro-4-deoxy-D-glucuronate <=> (4S)-4,6-Dihydroxy-2,5-dioxohexanoate (R04383, EC 5.3.1.17). Catalysed by 4-deoxy-L-threo-5-hexosulose-uronate ketol-isomerase: C1N62_09565.
Digalacturonate <=> 4-Deoxy-L-threo-hex-4-enopyranuronate. Digalacturonate <=> 4-Deoxy-L-threo-hex-4-enopyranuronate + D-Galacturonate (R13198, EC 4.2.2.6). Catalysed by oligogalacturonide lyase: C1N62_03530.
4-Deoxy-L-threo-hex-4-enopyranuronate <=> 5-Dehydro-4-deoxy-D-glucuronate (R13196, EC 4.2.99.25). Catalysed by unsaturated pyranuronate lyase: C1N62_09560.
Ethanolamine <=> Acetaldehyde. Ethanolamine <=> Acetaldehyde + Ammonia (R00749, EC 4.3.1.7). Catalysed by ethanolamine ammonia-lyase large subunit: C1N62_04515; ethanolamine ammonia-lyase small subunit: C1N62_04520.
CDP-diacylglycerol <=> Phosphatidylglycerophosphate. CDP-diacylglycerol + sn-Glycerol 3-phosphate <=> CMP + Phosphatidylglycerophosphate (R01801, EC 2.7.8.5). Catalysed by CDP-diacylglycerol---glycerol-3-phosphate 3-phosphatidyltransferase: C1N62_10430.
Phosphatidylglycerophosphate <=> Phosphatidylglycerol. Phosphatidylglycerophosphate + H2O <=> Phosphatidylglycerol + Orthophosphate (R02029, EC 3.1.3.27). Catalysed by phosphatidylglycerophosphatase A: C1N62_12885; phosphatidylglycerophosphatase B: C1N62_08855.
Cardiolipin <=> Phosphatidylglycerol. 2 Phosphatidylglycerol <=> Cardiolipin + Glycerol (R07390, EC 2.7.8.-). Catalysed by cardiolipin synthase A/B: cls (C1N62_09005).
D-Glucose 6-phosphate <=> D-Glucose. ATP + D-Glucose <=> ADP + D-Glucose 6-phosphate (R00299, EC 2.7.1.2). Catalysed by glucokinase: C1N62_04615; glucokinase: C1N62_19125.
D-Glucose 6-phosphate <=> D-Fructose 6-phosphate (R00771, EC 5.3.1.9). Catalysed by glucose-6-phosphate isomerase: C1N62_15845; glucose-6-phosphate isomerase, archaeal: C1N62_14495, C1N62_14535, C1N62_14540.
Lactosylceramide <=> Glucosylceramide. Lactosylceramide + H2O <=> Glucosylceramide + D-Galactose (R03355, EC 3.2.1.23). Catalysed by beta-galactosidase: lacZ.
Lactosylceramide sulfate <=> Gangliotriaosylceramide-II3 sulfate. Gangliotriaosylceramide-II3 sulfate + H2O <=> Lactosylceramide sulfate + N-Acetyl-D-galactosamine (R12963, EC 3.2.1.52). Catalysed by hexosaminidase: C1N62_02220, C1N62_12030.
Glutathione <=> Cys-Gly. Glutathione + H2O <=> Cys-Gly + L-Glutamate (R00494, EC 3.4.19.13). Catalysed by gamma-glutamyltranspeptidase / glutathione hydrolase: C1N62_07350, ggt (C1N62_12955).
Cys-Gly <=> Glycine + L-Cysteine. Cys-Gly + H2O <=> L-Cysteine + Glycine (R00899, EC 3.4.11.1, 3.4.11.2, 3.4.11.23, 3.4.13.-). Catalysed by leucyl aminopeptidase: C1N62_15035; aminopeptidase N: C1N62_10715; dipeptidase D: C1N62_13210; PepB aminopeptidase: C1N62_03890.
Glutathione <=> (5-L-Glutamyl)-L-amino acid. Glutathione + L-Amino acid <=> Cys-Gly + (5-L-Glutamyl)-L-amino acid (R01262, EC 2.3.2.2). Catalysed by gamma-glutamyltranspeptidase / glutathione hydrolase: C1N62_07350, ggt.
Glutathione <=> R-S-Glutathione. RX + Glutathione <=> Halide + R-S-Glutathione (R03522, EC 2.5.1.18). Catalysed by glutathione S-transferase: C1N62_00290, C1N62_03645, C1N62_05720, C1N62_09200, C1N62_09225, C1N62_15640.
R-S-Glutathione <=> R-S-Cysteinylglycine. R-S-Glutathione + H2O <=> R-S-Cysteinylglycine + L-Glutamate (R03916, EC 2.3.2.2). Catalysed by gamma-glutamyltranspeptidase / glutathione hydrolase: C1N62_07350, ggt.
R-S-Cysteinylglycine <=> S-Substituted L-cysteine. R-S-Cysteinylglycine + H2O <=> S-Substituted L-cysteine + Glycine (R04951, EC 3.4.11.1, 3.4.11.2, 3.4.11.23, 3.4.13.-). Catalysed by leucyl aminopeptidase: C1N62_15035; aminopeptidase N: C1N62_10715; dipeptidase D: C1N62_13210; PepB aminopeptidase: C1N62_03890.
Glutathione disulfide <=> Glutathione. 2 Glutathione + NADP+ <=> Glutathione disulfide + NADPH + H+ (R00115, EC 1.8.1.7). Catalysed by glutathione reductase (NADPH): C1N62_00585.
Glutathione <=> 5-Oxoproline + Cys-Gly. Glutathione <=> Cys-Gly + 5-Oxoproline (R11861, EC 4.3.2.7). Catalysed by glutathione-specific gamma-glutamylcyclotransferase: C1N62_07050.
Glutathione disulfide <=> Glutathione. Hydrogen peroxide + 2 Glutathione <=> Glutathione disulfide + 2 H2O (R00274, EC 1.11.1.9). Catalysed by glutathione peroxidase: C1N62_09480.
Glutathione disulfide <=> Glutathione. 2 Glutathione + ROOH <=> Glutathione disulfide + H2O + ROH (R12578, EC 1.11.1.27). Catalysed by glutathione-dependent peroxiredoxin: C1N62_16775.
L-Fucose <=> L-Fuculose (R03163, EC 5.3.1.25, 5.3.1.3). Catalysed by L-fucose/D-arabinose isomerase: C1N62_04175.
L-Fuculose 1-phosphate <=> Glycerone phosphate. L-Fuculose 1-phosphate <=> Glycerone phosphate + (S)-Lactaldehyde (R02262, EC 4.1.2.17). Catalysed by L-fuculose-phosphate aldolase: C1N62_11140.
L-Fucono-1,5-lactone <=> L-Fuconate. L-Fucono-1,5-lactone + H2O <=> L-Fuconate (R10689, EC 3.1.1.120). Catalysed by L-fucono-1,5-lactonase: C1N62_15005.
Peptide <=> L-Proline. Peptide + H2O <=> L-Proline + Peptide (R00135, EC 3.4.11.5). Catalysed by proline iminopeptidase: pip (C1N62_09755).
(R)-Malate <=> Pyruvate. (R)-Malate + NAD+ <=> Pyruvate + CO2 + NADH + H+ (R00215, EC 1.1.1.83). Catalysed by tartrate dehydrogenase/decarboxylase / D-malate dehydrogenase: C1N62_20030.
4-Carboxy-4-hydroxy-2-oxoadipate <=> Oxaloacetate. 4-Carboxy-4-hydroxy-2-oxoadipate <=> Oxaloacetate + Pyruvate (R00350, EC 4.1.3.17). Catalysed by 4-hydroxy-4-methyl-2-oxoglutarate aldolase: ligK.
4-Hydroxy-2-oxoglutarate <=> Glyoxylate. 4-Hydroxy-2-oxoglutarate <=> Pyruvate + Glyoxylate (R00470, EC 4.1.3.42). Catalysed by 2-dehydro-3-deoxyphosphogluconate aldolase / (4S)-4-hydroxy-2-oxoglutarate aldolase: C1N62_07695.
L-Asparagine <=> L-Aspartate. L-Asparagine + H2O <=> L-Aspartate + Ammonia (R00485, EC 3.5.1.1). Catalysed by L-asparaginase: C1N62_07985, C1N62_20855.
L-Asparagine <=> L-Aspartate. ATP + L-Aspartate + L-Glutamine + H2O <=> AMP + Diphosphate + L-Asparagine + L-Glutamate (R00578, EC 6.3.5.4). Catalysed by asparagine synthase (glutamine-hydrolysing): asnB (C1N62_12070).
ITP <=> IDP. ITP + H2O <=> IDP + Orthophosphate (R00719, EC 3.6.1.73). Catalysed by inosine/xanthosine triphosphatase: yjjX (C1N62_14705).
ITP <=> IMP. ITP + H2O <=> IMP + Diphosphate (R00720, EC 3.6.1.66). Catalysed by XTP/dITP diphosphohydrolase: rdgB; nucleoside triphosphate diphosphatase: C1N62_13905.
ITP <=> IDP. ATP + IDP <=> ADP + ITP (R00722, EC 2.7.4.6). Catalysed by nucleoside-diphosphate kinase: C1N62_03915.
Ethanol <=> Acetaldehyde. Ethanol + NADP+ <=> Acetaldehyde + NADPH + H+ (R00746, EC 1.1.1.2). Catalysed by alcohol dehydrogenase (NADP+): C1N62_07290, C1N62_19115.
Ethanol <=> Acetaldehyde. Ethanol + NAD+ <=> Acetaldehyde + NADH + H+ (R00754, EC 1.1.1.1). Catalysed by S-(hydroxymethyl)glutathione dehydrogenase / alcohol dehydrogenase: C1N62_11085, C1N62_20150; acetaldehyde dehydrogenase / alcohol dehydrogenase: C1N62_09050; alcohol dehydrogenase, propanol-preferring: C1N62_20090; alcohol dehydrogenase: C1N62_03810.
Maltose 6'-phosphate <=> D-Glucose 6-phosphate. H2O + Maltose 6'-phosphate <=> D-Glucose + D-Glucose 6-phosphate (R00838, EC 3.2.1.122). Catalysed by maltose-6'-phosphate glucosidase: C1N62_03905.
D-Sorbitol <=> D-Fructose. D-Sorbitol + NAD+ <=> D-Fructose + NADH + H+ (R00875, EC 1.1.1.14). Catalysed by L-iditol 2-dehydrogenase: C1N62_18475.
D-Ribose <=> D-Ribose 5-phosphate. ATP + D-Ribose <=> ADP + D-Ribose 5-phosphate (R01051, EC 2.7.1.15). Catalysed by ribokinase: C1N62_17365.
ADP-ribose <=> D-Ribose 5-phosphate. ADP-ribose + H2O <=> AMP + D-Ribose 5-phosphate (R01054, EC 3.6.1.13, 3.6.1.-). Catalysed by ADP-ribose diphosphatase: C1N62_02435; ADP compounds hydrolase: C1N62_01055.
Butanal <=> Butanoyl-CoA. Butanal + CoA + NAD+ <=> Butanoyl-CoA + NADH + H+ (R01172, EC 1.2.1.10). Catalysed by acetaldehyde dehydrogenase / alcohol dehydrogenase: C1N62_09050.
2-Oxosuccinamate <=> Oxaloacetate. 2-Oxosuccinamate + H2O <=> Oxaloacetate + Ammonia (R00348, EC 3.5.1.3). Catalysed by omega-amidase: C1N62_13255.
Acyl-[acyl-carrier protein] <=> trans-2,3-Dehydroacyl-[acyl-carrier protein]. Acyl-[acyl-carrier protein] + NADP+ <=> trans-2,3-Dehydroacyl-[acyl-carrier protein] + NADPH + H+ (R01404, EC 1.3.1.10). Catalysed by enoyl-[acyl-carrier protein] reductase I: fabI.
5-Methylcytosine <=> Thymine. 5-Methylcytosine + H2O <=> Thymine + Ammonia (R01411, EC 3.5.4.1). Catalysed by cytosine/creatinine deaminase: C1N62_08235.
2-Dehydro-3-deoxy-D-xylonate <=> Pyruvate. 2-Dehydro-3-deoxy-D-xylonate <=> Pyruvate + Glycolaldehyde (R01782, EC 4.1.2.28). Catalysed by 2-dehydro-3-deoxy-D-pentonate aldolase: C1N62_07340.
D-Xylose <=> D-Xylulose (R01432, EC 5.3.1.5). Catalysed by xylose isomerase: xylA.
Cob(I)alamin <=> Cobamide coenzyme. ATP + Cob(I)alamin <=> Triphosphate + Cobamide coenzyme (R01492, EC 2.5.1.17). Catalysed by cob(I)alamin adenosyltransferase: cobO.
Deoxycytidine <=> dCMP. dCMP + H2O <=> Deoxycytidine + Orthophosphate (R01664, EC 3.1.3.5, 3.1.3.89). Catalysed by 5'-nucleotidase: C1N62_12065; 5'/3'-nucleotidase: C1N62_13810, C1N62_18495; 5'-deoxynucleotidase: C1N62_04990; 5'-nucleotidase / UDP-sugar diphosphatase: ushA.
Pyridoxal <=> Pyridoxine. Pyridoxine + NADP+ <=> Pyridoxal + NADPH + H+ (R01708, EC 1.1.1.65). Catalysed by pyridoxine 4-dehydrogenase: C1N62_20285.
Pyridoxal <=> Pyridoxamine. Pyridoxamine + H2O + Oxygen <=> Pyridoxal + Ammonia + Hydrogen peroxide (R01710, EC 1.4.3.5). Catalysed by pyridoxamine 5'-phosphate oxidase: pdxH.
Pyridoxal <=> Pyridoxine. Pyridoxine + Oxygen <=> Pyridoxal + Hydrogen peroxide (R01711, EC 1.4.3.5). Catalysed by pyridoxamine 5'-phosphate oxidase: pdxH.
(R)-S-Lactoylglutathione <=> (R)-Lactate. (R)-S-Lactoylglutathione + H2O <=> Glutathione + (R)-Lactate (R01736, EC 3.1.2.6). Catalysed by hydroxyacylglutathione hydrolase: gloB (C1N62_03545), C1N62_10740.
2-Keto-D-gluconic acid <=> D-Gluconic acid. D-Gluconic acid + NADP+ <=> 2-Keto-D-gluconic acid + NADPH + H+ (R01739, EC 1.1.1.215). Catalysed by glyoxylate/hydroxypyruvate/2-ketogluconate reductase: C1N62_00070.
2-Keto-D-gluconic acid <=> D-Gluconic acid. D-Gluconic acid + FAD <=> 2-Keto-D-gluconic acid + FADH2 (R01741, EC 1.1.99.3). Catalysed by gluconate 2-dehydrogenase alpha chain: C1N62_17705, C1N62_19450, C1N62_19560; gluconate 2-dehydrogenase gamma chain: C1N62_17700, C1N62_19445, C1N62_19565.
O-Acetyl-L-homoserine <=> L-Homoserine. Acetyl-CoA + L-Homoserine <=> CoA + O-Acetyl-L-homoserine (R01776, EC 2.3.1.31). Catalysed by homoserine O-acetyltransferase/O-succinyltransferase: C1N62_05555; homoserine O-succinyltransferase/O-acetyltransferase: C1N62_15890.
Quinate <=> 3-Dehydroquinate. Quinate + PQQ <=> PQQH2 + 3-Dehydroquinate (R01873, EC 1.1.5.8). Catalysed by quinate dehydrogenase (quinone): C1N62_06170, C1N62_17640.
O-Acetyl-L-homoserine <=> L-Homocysteine. O-Acetyl-L-homoserine + Thiosulfate + Thioredoxin + H+ <=> L-Homocysteine + Sulfite + Thioredoxin disulfide + Acetate (R02026). Catalysed by cystathionine gamma-synthase: C1N62_16830.
Mannitol <=> D-Mannitol 1-phosphate. D-Mannitol 1-phosphate + H2O <=> Mannitol + Orthophosphate (R02167, EC 3.1.3.22). Catalysed by mannitol-1-/sugar-/sorbitol-6-phosphatase: C1N62_04980; mannitol-1-/sugar-/sorbitol-6-/2-deoxyglucose-6-phosphatase: C1N62_09555.
D-Mannitol 1-phosphate <=> D-Fructose 6-phosphate. D-Mannitol 1-phosphate + NAD+ <=> D-Fructose 6-phosphate + NADH + H+ (R00758, EC 1.1.1.17). Catalysed by mannitol-1-phosphate 5-dehydrogenase: C1N62_00165.
(S)-Lactaldehyde <=> (S)-Lactate. (S)-Lactaldehyde + NAD+ + H2O <=> (S)-Lactate + NADH + H+ (R01446, EC 1.2.1.22). Catalysed by lactaldehyde dehydrogenase / glycolaldehyde dehydrogenase: C1N62_02590.
(S)-Lactaldehyde <=> Methylglyoxal. (S)-Lactaldehyde + NAD+ <=> Methylglyoxal + NADH + H+ (R10715, EC 1.1.1.6). Catalysed by glycerol dehydrogenase: C1N62_05850.
Arachidonate <=> Phosphatidylcholine. Phosphatidylcholine + H2O <=> 1-Acyl-sn-glycero-3-phosphocholine + Arachidonate (R01317, EC 3.1.1.4). Catalysed by phospholipase A1/A2: C1N62_16440.
Nicotinamide-beta-riboside <=> Nicotinamide. Nicotinamide-beta-riboside + Orthophosphate <=> Nicotinamide + alpha-D-Ribose 1-phosphate (R02294, EC 2.4.2.1). Catalysed by purine-nucleoside phosphorylase: deoD.
Nicotinamide-beta-riboside <=> Nicotinamide D-ribonucleotide. Nicotinamide D-ribonucleotide + H2O <=> Nicotinamide-beta-riboside + Orthophosphate (R02323, EC 3.1.3.5). Catalysed by 5'-nucleotidase: C1N62_12065; 5'/3'-nucleotidase: C1N62_13810, C1N62_18495; 5'-nucleotidase / UDP-sugar diphosphatase: ushA.
Nicotinamide D-ribonucleotide <=> NAD+. NAD+ + H2O <=> AMP + Nicotinamide D-ribonucleotide (R00103, EC 3.6.1.22, 3.6.1.9). Catalysed by NAD+ diphosphatase: C1N62_15965; nucleoside triphosphate diphosphatase: C1N62_13905.
Nicotinamide D-ribonucleotide <=> NAD+. ATP + Nicotinamide D-ribonucleotide <=> Diphosphate + NAD+ (R00137, EC 2.7.7.1, 2.7.7.18). Catalysed by nicotinate-nucleotide adenylyltransferase: C1N62_12175; HTH-type transcriptional regulator, transcriptional repressor of NAD biosynthesis genes: C1N62_14730.
Nicotinamide D-ribonucleotide <=> Nicotinate D-ribonucleotide. Nicotinamide D-ribonucleotide + H2O <=> Nicotinate D-ribonucleotide + Ammonia (R02322, EC 3.5.1.42). Catalysed by nicotinamide-nucleotide amidase: C1N62_13785.
Nicotinamide-beta-riboside <=> Nicotinamide D-ribonucleotide. ATP + Nicotinamide-beta-riboside <=> ADP + Nicotinamide D-ribonucleotide (R02324, EC 2.7.1.22). Catalysed by HTH-type transcriptional regulator, transcriptional repressor of NAD biosynthesis genes: C1N62_14730.
L-Rhamnose <=> L-Rhamnulose (R02437, EC 5.3.1.14). Catalysed by L-rhamnose isomerase: C1N62_06225.
L-Rhamnulose <=> L-Rhamnulose 1-phosphate. ATP + L-Rhamnulose <=> ADP + L-Rhamnulose 1-phosphate (R03014, EC 2.7.1.5). Catalysed by rhamnulokinase: C1N62_06230.
Deoxycytidine <=> Deoxyuridine. Deoxycytidine + H2O <=> Deoxyuridine + Ammonia (R02485, EC 3.5.4.5). Catalysed by cytidine deaminase: C1N62_11035.

This pathway is Metabolic pathways - Nissabacter sp. SGAir0207.
KEGG pathway nig01100
